Streptomycin biosynthesis in an organism or community that the file does not name
Subsystem of GEM_ADVE_OB3b_pMMO_UT (junwony/OB3b_GEM), a genome-scale metabolic model of an organism or community that the file does not name. It holds 5 reactions and 5 genes.
The model file names no subsystems; reactions are grouped by the subsystem or pathway that their identifiers have in BiGG, VMH, KEGG or MetaCyc, so a group may be only a fragment of its pathway.

- Glucose-1-phosphate + TTP <=> PPi + dTDPglucose in the cytosol. dTTP:alpha-D-glucose-1-phosphate thymidylyltransferase (EC 2.7.7.24), encoded by ADVE02_v2_13855.
- dTDPglucose => H2O + dTDP-4-oxo-6-deoxy-D-glucose in the cytosol. dTDPglucose 4,6-hydro-lyase (EC 4.2.1.46), encoded by ADVE02_v2_13852.
- dTDP-4-oxo-6-deoxy-D-glucose <=> dTDP-4-oxo-L-rhamnose in the cytosol. dTDP-4-dehydro-6-deoxy-D-glucose 3,5-epimerase (EC 5.1.3.13), encoded by ADVE02_v2_13853.
- NADP + dTDP-rhamnose <=> NADPH + H+ + dTDP-4-oxo-L-rhamnose in the cytosol. dTDP-6-deoxy-L-mannose:NADP+ 4-oxidoreductase (EC 1.1.1.133), encoded by ADVE02_v2_13854.
- H2O + Inositol 3-phosphate => Phosphate + L-Inositol in the cytosol. 1D-myo-Inositol 3-phosphate phosphohydrolase (EC 3.1.3.25), encoded by ADVE02_v2_10415.